# Tryptophan metabolism - Burkholderia cenocepacia DWS 37E-2
KEGG pathway bcew00380
Organism: Burkholderia cenocepacia DWS 37E-2 (Prokaryotes > Bacteria > Betaproteobacteria > Burkholderia)
Derived from the reference map by orthology, which does not show that the pathway is active here.
Only part of this genome's gene assignments is listed here.
Class: Metabolism > Amino acid metabolism

[Tryptophan metabolism, tryptophan => kynurenine => 2-aminomuconate (module M00038, partly present)]
1) L-Tryptophan => L-Formylkynurenine. L-Tryptophan + Oxygen <=> L-Formylkynurenine (R00678, EC 1.13.11.11). Catalysed by tryptophan 2,3-dioxygenase: kynA (DM40_213).
2) L-Formylkynurenine => L-Kynurenine. L-Formylkynurenine + H2O <=> Formate + L-Kynurenine (R01959, EC 3.5.1.9). Catalysed by arylformamidase: DM40_2315; arylformamidase: kynB (DM40_211).
3) L-Kynurenine => 3-Hydroxy-L-kynurenine. Reaction R01960.
4) 3-Hydroxy-L-kynurenine => 3-Hydroxyanthranilate. 3-Hydroxy-L-kynurenine + H2O <=> 3-Hydroxyanthranilate + L-Alanine (R02668, EC 3.7.1.3). Catalysed by kynureninase: kynU (DM40_212).
5) 3-Hydroxyanthranilate => 2-Amino-3-carboxymuconate semialdehyde. Reaction R02665.
6) 2-Amino-3-carboxymuconate semialdehyde => 2-Aminomuconate semialdehyde. 2-Amino-3-carboxymuconate semialdehyde <=> 2-Aminomuconate semialdehyde + CO2 (R04323, EC 4.1.1.45). Catalysed by aminocarboxymuconate-semialdehyde decarboxylase: DM40_5853.
7) 2-Aminomuconate semialdehyde => 2-Aminomuconate. Reaction R03889.

[Further reactions]
- 3-Hydroxyanthranilate => Cinnavalininate. 2 3-Hydroxyanthranilate + 4 Oxygen <=> Cinnavalininate + 2 Superoxide + 2 Hydrogen peroxide + 2 H+ (R02670, EC 1.11.1.21, 1.11.1.6). Catalysed by catalase: DM40_5177, catA (DM40_5278), DM40_789; catalase-peroxidase: katG (DM40_1418).
- Indole-3-acetaldehyde => Indole-3-acetate. Indole-3-acetaldehyde + NAD+ + H2O <=> Indole-3-acetate + NADH + H+ (R02678, EC 1.2.1.3). Catalysed by aldehyde dehydrogenase (NAD+): DM40_2368, DM40_4056, DM40_52, DM40_5489, DM40_5510, DM40_5514, DM40_5583, DM40_5815.
- (Indol-3-yl)acetamide => Indole-3-acetate. (Indol-3-yl)acetamide + H2O <=> Indole-3-acetate + Ammonia (R03096, EC 3.5.1.4). Catalysed by amidase: DM40_3628, DM40_4662, DM40_5601, DM40_980.
- 3-Indoleacetonitrile => Indole-3-acetate. 3-Indoleacetonitrile + 2 H2O <=> Indole-3-acetate + Ammonia (R03093, EC 3.5.5.1). Catalysed by nitrilase: nit4 (DM40_1397).
- L-Formylkynurenine => Formylanthranilate. L-Formylkynurenine + H2O <=> Formylanthranilate + L-Alanine (R03936, EC 3.7.1.3). Catalysed by kynureninase: kynU.
- Formylanthranilate => Anthranilate. Formylanthranilate + H2O <=> Formate + Anthranilate (R00988, EC 3.5.1.9). Catalysed by arylformamidase: DM40_2315; arylformamidase: kynB.
- L-Kynurenine => Anthranilate. L-Kynurenine + H2O <=> Anthranilate + L-Alanine (R00987, EC 3.7.1.3). Catalysed by kynureninase: kynU.
- 2-Oxoadipate => Glutaryl-CoA. 2-Oxoadipate + CoA + NAD+ <=> Glutaryl-CoA + CO2 + NADH + H+ (R01933, EC 1.2.1.-). Catalysed by dihydrolipoyl dehydrogenase: lpdA (DM40_1901), lpdA (DM40_2137), lpdA (DM40_2775); 2-oxoglutarate dehydrogenase E2 component (dihydrolipoamide succinyltransferase): sucB (DM40_2136).
- Glutaryl-CoA => Crotonoyl-CoA. Glutaryl-CoA + Electron-transferring flavoprotein <=> Crotonoyl-CoA + Reduced electron-transferring flavoprotein + CO2 (R02488, EC 1.3.8.6). Catalysed by glutaryl-CoA dehydrogenase: DM40_1480.
- Crotonoyl-CoA => (S)-3-Hydroxybutanoyl-CoA. (S)-3-Hydroxybutanoyl-CoA <=> Crotonoyl-CoA + H2O (R03026, EC 4.2.1.17). Catalysed by enoyl-CoA hydratase: DM40_1247.
- Acetoacetyl-CoA => Acetyl-CoA. 2 Acetyl-CoA <=> CoA + Acetoacetyl-CoA (R00238, EC 2.3.1.16, 2.3.1.9). Catalysed by acetyl-CoA C-acetyltransferase: DM40_2388, DM40_2504, DM40_374, DM40_5298, DM40_5431, DM40_5496.
- 5-Hydroxy-N-formylkynurenine => 5-Hydroxykynurenine. 5-Hydroxy-N-formylkynurenine + H2O <=> 5-Hydroxykynurenine + Formate (R04911, EC 3.5.1.9). Catalysed by arylformamidase: DM40_2315; arylformamidase: kynB.
- 5-Hydroxyindoleacetaldehyde => 5-Hydroxyindoleacetate. 5-Hydroxyindoleacetaldehyde + NAD+ + H2O <=> 5-Hydroxyindoleacetate + H+ + NADH (R04903, EC 1.2.1.3). Catalysed by aldehyde dehydrogenase (NAD+): DM40_2368, DM40_4056, DM40_52, DM40_5489, DM40_5510, DM40_5514, DM40_5583, DM40_5815.
